1408438.3 (emmamglass/ProbioticsAndWomensHealth): Phenylalanine metabolism
Organism: Hutsoniella sourekii ATCC 700629
14 reactions and 18 genes.
The model file names no subsystems; reactions are grouped by the subsystem or pathway that their identifiers have in BiGG, VMH, KEGG or MetaCyc, so a group may be only a fragment of its pathway.
The model names genes by KEGG entries, such as lagg:B0E33_10030. These are probably homologs, not this organism's own genes.

reaction | equation | compartment | EC | gene rule | PMID
rxn32389_c: 2-phenylacetamide amidohydrolase | 2-Phenylacetamide + H2O + H+ ⇌ PACT + NH3 | cytosol | 3.5.1.4 | lagg:B0E33_10030 or abae:CL176_08690 or vei:Veis_0353 | -
rxn30045_c: Phenylacetate-Coa Ligase | ATP + CoA + PACT → Phenylacetyl-CoA + PPi + AMP + 2 H+ | cytosol | 6.2.1.30 | dalk:DSCA_28400 or dba:Dbac_1405 | -
rxn16679_c: Phenylacetyl-Coa:Oxygen Oxidoreductase (1,2-Epoxidizing) | NADPH + O2 + H+ + Phenylacetyl-CoA → 2-(1,2-Epoxy-1,2-dihydrophenyl)acetyl-CoA + H2O + NADP | cytosol | 1.14.13.149 | bfm:BP422_20690 | -
rxn38254_c: Phenylalanine Transaminase | L-Glutamate + Phenylpyruvate ⇌ 2-Oxoglutarate + L-Phenylalanine | cytosol | 2.6.1.1, 2.6.1.5, 2.6.1.57 | auh:AWM75_01420 or mdv:C5Q96_00430 | -
rxn33688_c: Caffeoyl-CoA O-methyltransferase | Caffeoyl-CoA + S-Adenosyl-L-methionine ⇌ Feruloyl-CoA + S-Adenosyl-homocysteine + H+ | cytosol | 2.1.1.104 | bbd:Belba_1861 | -
rxn32711_c: Acetaldehyde Dehydrogenase (Acetylating) | NAD + CoA + Acetaldehyde ⇌ NADH + Acetyl-CoA + H+ | cytosol | 1.2.1.10 | abae:CL176_05815 | -
rxn01037_c: N-Benzoylglycine amidohydrolase | Hippurate + H2O ⇌ Glycine + Benzoate | cytosol | 3.5.1.32 | same:SAMCFNEI73_pB0253 or rhf:EUB48_13710 or lri:NCTC12151_03706 | -
rxn04598_c: trans-Cinnamate,NADH:oxygen oxidoreductase (2,3-hydroxylating) | (E)-Cinnamate + NADH + O2 + H+ → cis-3-(3-Carboxyethenyl)-3,5-cyclohexadiene-1,2-diol + NAD | cytosol | 1.14.12.19 | ssoa:SULA_2223 | -
rxn04597_c: 3-phenylpropanoate,NADH:oxygen oxidoreductase (2,3-hydroxylating) | Phenylpropanoate + NADH + O2 + H+ → cis-3-(3-carboxyethyl)-3,5-cyclohexadiene-1,2-diol + NAD | cytosol | 1.14.12.19 | ssoa:SULA_2223 | -
rxn38430_c: Phenylethylalcohol:NAD+ oxidoreductase | alpha-Tolualdehyde + NADH + H+ ⇌ 2-phenylethanol + NAD | cytosol | 1.1.1.1, 1.1.1.90 | play:DNR44_004900 | -
rxn04604_c: 2-hydroxy-6-ketononotrienedioate hydrolase | 2-Hydroxy-6-ketononatrienedioate + H2O → Oxopent-4-enoate + H+ + Fumarate | cytosol | 3.7.1.-, 3.7.1.14 | bww:bwei_1512 | -
rxn01895_c: 2-Hydroxy-6-Oxonona-2,4-Diene-1,9-Dioate Succinylhydrolase | 2-Hydroxy-6-oxonona-2,4-diene-1,9-dioate + H2O → Succinate + H+ + Oxopent-4-enoate | cytosol | 3.7.1.-, 3.7.1.14 | bww:bwei_1512 | -
rxn37816_c: 2,3-Dehydroadipyl-Coa Hydratase | (3S)-3-Hydroxyadipyl-CoA ⇌ 5-Carboxy-2-pentenoyl-CoA + H2O | cytosol | 4.2.1.17 | dex:HWD60_13890 | -
rxn37809_c: 3-Hydroxyadipyl-Coa Dehydrogenase | NAD + (3S)-3-Hydroxyadipyl-CoA ⇌ 3-Oxoadipyl-CoA + NADH + H+ | cytosol | 1.1.1.157, 1.1.1.35 | aun:AWM73_08770 | -

Genes: lagg:B0E33_10030, abae:CL176_08690, vei:Veis_0353, auh:AWM75_01420, mdv:C5Q96_00430, bbd:Belba_1861, abae:CL176_05815, dalk:DSCA_28400, dba:Dbac_1405, bfm:BP422_20690, same:SAMCFNEI73_pB0253, rhf:EUB48_13710, lri:NCTC12151_03706, ssoa:SULA_2223, play:DNR44_004900, bww:bwei_1512, dex:HWD60_13890, aun:AWM73_08770